iBova (maureencarey/paradigm): Transport
Organism: an organism or community that the file does not name
35 reactions.
The model file names no subsystems; reactions are grouped by the subsystem or pathway that their identifiers have in BiGG, VMH, KEGG or MetaCyc, so a group may be only a fragment of its pathway.

1. D galactose transport in via proton symport
   D-Galactose [extracellular] + H+ [extracellular] → D-Galactose [cytoplasm] + H+ [cytoplasm]

2. Iron (III) transport via ABC system, EC 3.6.3.30
   ATP [cytoplasm] + Iron (Fe3+) [extracellular] + H2O [cytoplasm] → ADP [cytoplasm] + Iron (Fe3+) [cytoplasm] + H+ [cytoplasm] + Phosphate [cytoplasm]

3. Na+/K+ Exchanging ATPase, EC 3.6.3.9
   ATP [cytoplasm] + H2O [cytoplasm] + Potassium [extracellular] + Sodium [cytoplasm] → ADP [cytoplasm] + H+ [cytoplasm] + Potassium [cytoplasm] + Sodium [extracellular] + Phosphate [cytoplasm]

4. Calcium efflux  via ABC system, EC 3.6.3.8
   ATP [cytoplasm] + Calcium [cytoplasm] + H2O [cytoplasm] → ADP [cytoplasm] + Calcium [extracellular] + H+ [cytoplasm] + Phosphate [cytoplasm]

5. Ferrichrome transport via ABC system
   ATP [cytoplasm] + Ferrichrome C24H38FeN9O11 [extracellular] + H2O [cytoplasm] → ADP [cytoplasm] + Ferrichrome C24H38FeN9O11 [cytoplasm] + H+ [cytoplasm] + Phosphate [cytoplasm]

6. Zinc transport via ABC system, EC 3.6.3.5
   ATP [cytoplasm] + H2O [cytoplasm] + Zinc [extracellular] → ADP [cytoplasm] + H+ [cytoplasm] + Phosphate [cytoplasm] + Zinc [cytoplasm]

7. Iron  III  dicitrate transport via ABC system
   ATP [cytoplasm] + 2 Citrate [extracellular] + Iron (Fe3+) [extracellular] + H2O [cytoplasm] → ADP [cytoplasm] + 2 Citrate [cytoplasm] + Iron (Fe3+) [cytoplasm] + H+ [cytoplasm] + Phosphate [cytoplasm]

8. Oligo-cellulose transport via ABC system
   ATP [cytoplasm] + Cellulose (n=4 repeating units) [extracellular] + H2O [cytoplasm] → ADP [cytoplasm] + Cellulose (n=4 repeating units) [cytoplasm] + H+ [cytoplasm] + Phosphate [cytoplasm]

9. Mannobiose transport via ABC transporter
   ATP [cytoplasm] + H2O [cytoplasm] + Mannobiose (beta-1,4) [extracellular] → ADP [cytoplasm] + H+ [cytoplasm] + Mannobiose (beta-1,4) [cytoplasm] + Phosphate [cytoplasm]

10. Iron (II) transport via ABC system
   ATP [cytoplasm] + Fe2+ [extracellular] + H2O [cytoplasm] → ADP [cytoplasm] + Fe2+ [cytoplasm] + H+ [cytoplasm] + Phosphate [cytoplasm]

11. Magnesium transport via ABC system, EC 3.6.3.2
   ATP [cytoplasm] + H2O [cytoplasm] + Magnesium [extracellular] → ADP [cytoplasm] + H+ [cytoplasm] + Magnesium [cytoplasm] + Phosphate [cytoplasm]

12. Manganese transport via ABC system, EC 3.6.3.35
   ATP [cytoplasm] + H2O [cytoplasm] + Manganese [extracellular] → ADP [cytoplasm] + H+ [cytoplasm] + Manganese [cytoplasm] + Phosphate [cytoplasm]

13. H+-exporting ATPase, EC 3.6.3.6
   ATP [cytoplasm] + H2O [cytoplasm] + H+ [cytoplasm] → ADP [cytoplasm] + 2 H+ [extracellular] + Phosphate [cytoplasm]

14. Cellobiose transport via ATP transporter
   ATP [cytoplasm] + Cellobiose [extracellular] + H2O [cytoplasm] → ADP [cytoplasm] + Cellobiose [cytoplasm] + H+ [cytoplasm] + Phosphate [cytoplasm]

15. Oligo-cellulose (6) transport via ABC system
   ATP [cytoplasm] + Cellulose (n=6 repeating units) [extracellular] + H2O [cytoplasm] → ADP [cytoplasm] + Cellulose (n=6 repeating units) [cytoplasm] + H+ [cytoplasm] + Phosphate [cytoplasm]

16. Mannotriose transport via ABC transporter
   ATP [cytoplasm] + H2O [cytoplasm] + Mannotriose (beta-1,4) [extracellular] → ADP [cytoplasm] + H+ [cytoplasm] + Mannotriose (beta-1,4) [cytoplasm] + Phosphate [cytoplasm]

17. Mannotetraose transport via ABC transporter
   ATP [cytoplasm] + H2O [cytoplasm] + Mannotetraose [extracellular] → ADP [cytoplasm] + H+ [cytoplasm] + Mannotetraose [cytoplasm] + Phosphate [cytoplasm]

18. COAt
   CoA [extracellular] → CoA [cytoplasm]

19. Nickel transport via ABC system, EC 3.6.3.24
   ATP [cytoplasm] + H2O [cytoplasm] + Nickel [extracellular] → ADP [cytoplasm] + H+ [cytoplasm] + Nickel [cytoplasm] + Phosphate [cytoplasm]

20. ATP synthase three protons for one ATP
   ADP [cytoplasm] + 3 H+ [extracellular] + Phosphate [cytoplasm] → ATP [cytoplasm] + H2O [cytoplasm] + 2 H+ [cytoplasm]

21. L-cysteine transport via ABC system, EC 3.6.3.21
   ATP [cytoplasm] + L-Cysteine [extracellular] + H2O [cytoplasm] → ADP [cytoplasm] + L-Cysteine [cytoplasm] + H+ [cytoplasm] + Phosphate [cytoplasm]

22. Phosphate transport in/out via three Na+ symporter
   3 Sodium [extracellular] + Phosphate [extracellular] → 3 Sodium [cytoplasm] + Phosphate [cytoplasm]

23. L-arabinose transport via ABC system, EC 3.6.3.17
   L-Arabinose [extracellular] + ATP [cytoplasm] + H2O [cytoplasm] → ADP [cytoplasm] + L-Arabinose [cytoplasm] + H+ [cytoplasm] + Phosphate [cytoplasm]

24. Ydroxyphenylacetate transport in via proton symporter
   4-Hydroxyphenylacetate [extracellular] + H+ [extracellular] → 4-Hydroxyphenylacetate [cytoplasm] + H+ [cytoplasm]

25. Pyrophosphate energized proton pump, EC 3.6.1.1
   H2O [cytoplasm] + Diphosphate [cytoplasm] → H+ [extracellular] + 2 Phosphate [cytoplasm]

26. Chitobiose transport via PTS
   Chitobiose [extracellular] + Phosphoenolpyruvate [cytoplasm] → Chitobiose-6-phosphate [cytoplasm] + Pyruvate [cytoplasm]

27. Protein_t
   protein [cytoplasm] → protein [extracellular]

28. Citrate transport via ABC system
   ATP [cytoplasm] + Citrate [extracellular] + H2O [cytoplasm] → ADP [cytoplasm] + Citrate [cytoplasm] + H+ [cytoplasm] + Phosphate [cytoplasm]

29. Glucan transport via ATP transporter
   ATP [cytoplasm] + Beta-1,3/1,4-glucan (Barley, n=6, Glc beta1->3,4 Glc) [extracellular] + H2O [cytoplasm] → ADP [cytoplasm] + Beta-1,3/1,4-glucan (Barley, n=6, Glc beta1->3,4 Glc) [cytoplasm] + H+ [cytoplasm] + Phosphate [cytoplasm]

30. Acetoin transport via ABC system
   R Acetoin [extracellular] + ATP [cytoplasm] + H2O [cytoplasm] → R Acetoin [cytoplasm] + ADP [cytoplasm] + H+ [cytoplasm] + Phosphate [cytoplasm]

31. Acetoin efflux  via ABC system
   R Acetoin [cytoplasm] + ATP [cytoplasm] + H2O [cytoplasm] → R Acetoin [extracellular] + ADP [cytoplasm] + H+ [cytoplasm] + Phosphate [cytoplasm]

32. Formate transport in via proton symport
   Formate [extracellular] + H+ [extracellular] → Formate [cytoplasm] + H+ [cytoplasm]

33. Formate transport out via proton antiport
   Formate [cytoplasm] + H+ [extracellular] → Formate [extracellular] + H+ [cytoplasm]

34. D ribose transport out via ABC system
   ATP [cytoplasm] + H2O [cytoplasm] + D-Ribose [cytoplasm] → ADP [cytoplasm] + H+ [cytoplasm] + Phosphate [cytoplasm] + D-Ribose [extracellular]

35. D-ribose transport via ABC system, EC 3.6.3.17
   ATP [cytoplasm] + H2O [cytoplasm] + D-Ribose [extracellular] → ADP [cytoplasm] + H+ [cytoplasm] + Phosphate [cytoplasm] + D-Ribose [cytoplasm]